One subsystem of NT5037 (franciscozorrilla/melanie_screen_GEMs), a genome-scale metabolic model of an organism or community that the file does not name: 3 reactions and 1 gene.
The model file names no subsystems; reactions are grouped by the subsystem or pathway that their identifiers have in BiGG, VMH, KEGG or MetaCyc, so a group may be only a fragment of its pathway.

1. Fatty acid  CoA ligase  hexadecanoate, EC 6.2.1.3
   ATP + CoA + Hexadecanoate (n-C16:0) → AMP + Palmitoyl-CoA (n-C16:0CoA) + Diphosphate  (cytosol)
   Genes: NC_014376_1_2968

2. Fatty acid  CoA ligase  hexadecenoate
   ATP + CoA + Hexadecenoate (n-C16:1) → AMP + Hexadecenoyl-CoA (n-C16:1CoA) + Diphosphate  (cytosol)
   Genes: NC_014376_1_2968

3. Fatty acid  CoA ligase  octadecenoate
   ATP + CoA + Octadecenoate (n-C18:1) → AMP + Octadecenoyl-CoA (n-C18:1CoA) + Diphosphate  (cytosol)
   Genes: NC_014376_1_2968

Subsystem: Fatty acid activation